GCA_030284685.1 (dienerlab/2026_strain_course): anteiso-branched-chain fatty acid biosynthesis
Organism: an organism or community that the file does not name
59 reactions and 11 genes.

reaction | equation | compartment | EC | gene rule | PMID
rxn00806_c0: L-Leucine:2-oxoglutarate aminotransferase | 2-Oxoglutarate + L-Leucine ⇌ L-Glutamate + 4MOP | cytosol | 2.6.1.42 | JASUZV010000008_1_68 | -
rxn00903_c0: L-Valine:2-oxoglutarate aminotransferase | 2-Oxoglutarate + L-Valine ⇌ L-Glutamate + 3-Methyl-2-oxobutanoate | cytosol | 2.6.1.42 | JASUZV010000008_1_68 | -
rxn01575_c0: L-Isoleucine:2-oxoglutarate aminotransferase | 2-Oxoglutarate + L-Isoleucine ⇌ L-Glutamate + 3MOP | cytosol | 2.6.1.42 | JASUZV010000008_1_68 | -
rxn02269_c0: (S)-3-methyl-2-oxopentanoate:NAD+ 2-oxidoreductase (CoA-methylbutanoylating) | NAD + CoA + 3MOP → CO2 + NADH + 2-Methylbutyryl-CoA | cytosol | 1.2.1.25 | JASUZV010000003_1_84 | -
rxn00899_c0: 3-methyl-2-oxobutanoate:NAD+ oxidoreductase (CoA-mehtylpropanoylating) | NAD + CoA + 3-Methyl-2-oxobutanoate → CO2 + NADH + Isobutyryl-CoA | cytosol | 1.2.1.25 | JASUZV010000003_1_84 | -
rxn01207_c0: 4-methyl-2-oxopentanoate:NAD+ oxidoreductase (CoA-mehtylpropanoylating) | NAD + CoA + 4MOP → CO2 + NADH + Isovaleryl-CoA | cytosol | 1.2.1.25 | JASUZV010000003_1_84 | -
rxn05324_c0: Dodecanoyl-[acyl-carrier protein]:malonyl-CoA C-acyltransferase(decarboxylating, oxoacyl- and enoyl-reducing) | H+ + NADH + (2E)-Dodecenoyl-[acp] → NAD + Dodecanoyl-ACP | cytosol | 1.3.1.9 | JASUZV010000005_1_31 or JASUZV010000016_1_13 | -
rxn05345_c0: dodecanoyl-[acyl-carrier-protein]:malonyl-[acyl-carrier-protein] C-acyltransferase (decarboxylating) | H+ + Dodecanoyl-ACP + Malonyl-acyl-carrierprotein- → CO2 + 3-oxotetradecanoyl-acp + ACP | cytosol | 2.3.1.180 | JASUZV010000005_1_31 or JASUZV010000016_1_11 or JASUZV010000016_1_15 or JASUZV010000016_1_16 | -
rxn06556_c0: Dodecanoyl-[acyl-carrier-protein] hydrolase | H2O + Dodecanoyl-ACP → H+ + ACP + ddca | cytosol | 3.1.2.21 | JASUZV010000002_1_16 or JASUZV010000003_1_156 or JASUZV010000005_1_31 or JASUZV010000015_1_22 | -
rxn05329_c0: (3R)-3-Hydroxybutanoyl-[acyl-carrier-protein] hydro-lyase | (R)-3-Hydroxybutanoyl-[acyl-carrier protein] → H2O + But-2-enoyl-[acyl-carrier protein] | cytosol | 4.2.1.59 | JASUZV010000016_1_18 | -
rxn05322_c0: Butyryl-[acyl-carrier protein]:malonyl-CoA C-acyltransferase(decarboxylating, oxoacyl- and enoyl-reducing) | H+ + NADH + But-2-enoyl-[acyl-carrier protein] → NAD + Butyryl-ACP | cytosol | 1.3.1.9 | JASUZV010000005_1_31 or JASUZV010000016_1_13 | -
rxn05346_c0: butyryl-[acyl-carrier protein]:malonyl-[acyl-carrier-protein] C-acyltransferase (decarboxylating) | H+ + Butyryl-ACP + Malonyl-acyl-carrierprotein- → CO2 + 3-Oxohexanoyl-[acp] + ACP | cytosol | 2.3.1.180 | JASUZV010000005_1_31 or JASUZV010000016_1_11 or JASUZV010000016_1_15 or JASUZV010000016_1_16 | -
rxn05353_c0: Butyryl-[acyl-carrier protein]:malonyl-CoA C-acyltransferase(decarboxylating, oxoacyl- and enoyl-reducing and thioester-hydrolysing) | H+ + NADPH + But-2-enoyl-[acyl-carrier protein] → NADP + Butyryl-ACP | cytosol | 1.3.1.10, 1.3.1.104, 1.3.1.39 | JASUZV010000016_1_13 | -
rxn07981_c0: 3-hydroxyacyl-[acyl-carrier-protein] dehydratase (n-C4:0) | (R)-3-Hydroxyacyl-[acyl-carrier protein] ⇌ H2O + But-2-enoyl-[acyl-carrier protein] | cytosol | 4.2.1.59 | JASUZV010000016_1_18 | -
rxn05330_c0: (3R)-3-Hydroxybutanoyl-[acyl-carrier-protein] hydro-lyase | D-3-Hydroxyhexanoyl-[acp] ⇌ H2O + (2E)-Hexenoyl-[acp] | cytosol | 4.2.1.59 | JASUZV010000005_1_31 or JASUZV010000016_1_15 or JASUZV010000016_1_18 | -
rxn05326_c0: Hexanoyl-[acyl-carrier protein]:malonyl-CoA C-acyltransferase(decarboxylating, oxoacyl- and enoyl-reducing) | H+ + NADH + (2E)-Hexenoyl-[acp] → NAD + Hexanoyl-ACP | cytosol | 1.3.1.9 | JASUZV010000005_1_31 or JASUZV010000016_1_13 | -
rxn05350_c0: hexanoyl-[acyl-carrier protein]:malonyl-[acyl-carrier-protein] C-acyltransferase (decarboxylating) | H+ + Hexanoyl-ACP + Malonyl-acyl-carrierprotein- → CO2 + 3-oxooctanoyl-acp + ACP | cytosol | 2.3.1.180 | JASUZV010000005_1_31 or JASUZV010000016_1_11 or JASUZV010000016_1_15 or JASUZV010000016_1_16 | -
rxn05357_c0: Hexanoyl-[acyl-carrier protein]:oxoacyl- and enoyl-reducing and thioester-hydrolysing) | H+ + NADPH + (2E)-Hexenoyl-[acp] → NADP + Hexanoyl-ACP | cytosol | 1.3.1.10, 1.3.1.104, 1.3.1.39 | JASUZV010000005_1_31 or JASUZV010000016_1_13 | -
rxn05332_c0: (3R)-3-Hydroxypalmitoyl-[acyl-carrier-protein] hydro-lyase | R-3-hydroxypalmitoyl-acyl-carrierprotein- ⇌ H2O + (2E)-Hexadecenoyl-[acp] | cytosol | 4.2.1.59 | JASUZV010000005_1_31 or JASUZV010000016_1_15 or JASUZV010000016_1_18 | -
rxn05328_c0: Hexadecanoyl-[acyl-carrier protein]:malonyl-CoA C-acyltransferase(decarboxylating, oxoacyl- and enoyl-reducing) | H+ + NADH + (2E)-Hexadecenoyl-[acp] → NAD + hexadecanoyl-acp | cytosol | 1.3.1.9 | JASUZV010000005_1_31 or JASUZV010000016_1_13 | -
rxn05354_c0: Hexadecanoyl-[acyl-carrier protein:malonyl-CoA C-acyltransferase(decarboxylating, oxoacyl- and enoyl-reducing and thioester-hydrolysing) | H+ + NADPH + (2E)-Hexadecenoyl-[acp] → NADP + hexadecanoyl-acp | cytosol | 1.3.1.10, 1.3.1.104, 1.3.1.39 | JASUZV010000005_1_31 or JASUZV010000016_1_13 | -
rxn08392_c0: trans hexadecenoyl-[acp] reductase | H+ + NADH + (2E)-Hexadecenoyl-[acp] → NAD + Palmitoyl-ACP | cytosol | 1.3.1.9 | JASUZV010000016_1_13 | -
rxn08393_c0: trans hexadecenoyl-[acp] reductase (NADPH, B-specific) | H+ + NADPH + (2E)-Hexadecenoyl-[acp] ⇌ NADP + Palmitoyl-ACP | cytosol | 1.3.1.10, 1.3.1.104, 1.3.1.39 | JASUZV010000016_1_13 | -
rxn05333_c0: (3R)-3-Hydroxybutanoyl-[acyl-carrier-protein] hydro-lyase | (R)-3-Hydroxydecanoyl-[acyl-carrier protein] ⇌ H2O + (2E)-Decenoyl-[acp] | cytosol | 4.2.1.59 | JASUZV010000005_1_31 or JASUZV010000016_1_15 or JASUZV010000016_1_18 | -
rxn05327_c0: Decanoyl-[acyl-carrier protein]:malonyl-CoA C-acyltransferase(decarboxylating, oxoacyl- and enoyl-reducing) | H+ + NADH + (2E)-Decenoyl-[acp] → NAD + Decanoyl-ACP | cytosol | 1.3.1.9 | JASUZV010000005_1_31 or JASUZV010000016_1_13 | -
rxn05348_c0: Decanoyl-[acyl-carrier protein]:malonyl-[acyl-carrier-protein] C-acyltransferase (decarboxylating) | H+ + Decanoyl-ACP + Malonyl-acyl-carrierprotein- → CO2 + 3-oxododecanoyl-acp + ACP | cytosol | 2.3.1.180 | JASUZV010000005_1_31 or JASUZV010000016_1_11 or JASUZV010000016_1_15 or JASUZV010000016_1_16 | -
rxn08433_c0: fatty-acyl-ACP hydrolase | H2O + Decanoyl-ACP → H+ + ACP + Decanoate | cytosol | 3.1.2.14 | - | -
rxn05356_c0: Decanoyl-[acyl-carrier protein]:malonyl-CoA C-acyltransferase(decarboxylating, oxoacyl- and enoyl-reducing and thioester-hydrolysing) | H+ + NADPH + (2E)-Decenoyl-[acp] → NADP + Decanoyl-ACP | cytosol | 1.3.1.10, 1.3.1.104, 1.3.1.39 | JASUZV010000005_1_31 or JASUZV010000016_1_13 | -
rxn05334_c0: (3R)-3-Hydroxybutanoyl-[acyl-carrier-protein] hydro-lyase | (R)-3-Hydroxyoctanoyl-[acyl-carrier protein] → H2O + (2E)-Octenoyl-[acp] | cytosol | 4.2.1.59 | JASUZV010000005_1_31 or JASUZV010000016_1_15 or JASUZV010000016_1_18 | -
rxn05325_c0: Octanoyl-[acyl-carrier protein]:malonyl-CoA C-acyltransferase(decarboxylating, oxoacyl- and enoyl-reducing) | H+ + NADH + (2E)-Octenoyl-[acp] → NAD + Octanoyl-ACP | cytosol | 1.3.1.9 | JASUZV010000005_1_31 or JASUZV010000016_1_13 | -
rxn05343_c0: Octanoyl-[acyl-carrier protein]:malonyl-[acyl-carrier-protein] C-acyltransferase (decarboxylating) | H+ + Octanoyl-ACP + Malonyl-acyl-carrierprotein- → CO2 + 3-oxodecanoyl-acp + ACP | cytosol | 2.3.1.180 | JASUZV010000005_1_31 or JASUZV010000016_1_11 or JASUZV010000016_1_15 or JASUZV010000016_1_16 | -
rxn08438_c0: fatty-acyl-ACP hydrolase | H2O + Octanoyl-ACP → H+ + ACP + octanoate | cytosol | 3.1.2.14 | - | -
rxn05352_c0: Octanoyl-[acyl-carrier protein]:malonyl-CoA C-acyltransferase(decarboxylating, oxoacyl- and enoyl-reducing and thioester-hydrolysing) | H+ + NADPH + (2E)-Octenoyl-[acp] → NADP + Octanoyl-ACP | cytosol | 1.3.1.10, 1.3.1.104, 1.3.1.39 | JASUZV010000005_1_31 or JASUZV010000016_1_13 | -
rxn05335_c0: (3R)-3-Hydroxypalmitoyl-[acyl-carrier-protein] hydro-lyase | HMA ⇌ H2O + (2E)-Tetradecenoyl-[acp] | cytosol | 4.2.1.59 | JASUZV010000005_1_31 or JASUZV010000016_1_15 or JASUZV010000016_1_18 | -
rxn05323_c0: Tetradecanoyl-[acyl-carrier protein]:malonyl-CoA C-acyltransferase(decarboxylating, oxoacyl- and enoyl-reducing) | H+ + NADH + (2E)-Tetradecenoyl-[acp] → NAD + Myristoyl-ACP | cytosol | 1.3.1.9 | JASUZV010000005_1_31 or JASUZV010000016_1_13 | -
rxn05344_c0: Tetradecanoyl-[acyl-carrier protein]:malonyl-[acyl-carrier-protein] C-acyltransferase (decarboxylating) | H+ + Myristoyl-ACP + Malonyl-acyl-carrierprotein- → CO2 + 3-oxohexadecanoyl-acp + ACP | cytosol | 2.3.1.180 | JASUZV010000005_1_31 or JASUZV010000016_1_11 or JASUZV010000016_1_15 or JASUZV010000016_1_16 | -
rxn08434_c0: fatty-acyl-ACP hydrolase | H2O + Myristoyl-ACP → H+ + ACP + Myristic acid | cytosol | 3.1.2.14 | - | -
rxn05351_c0: Tetradecanoyl-[acyl-carrier protein]:malonyl-CoA C-acyltransferase(decarboxylating, oxoacyl- and enoyl-reducing and thioester-hydrolysing) | H+ + NADPH + (2E)-Tetradecenoyl-[acp] → NADP + Myristoyl-ACP | cytosol | 1.3.1.10, 1.3.1.104, 1.3.1.39 | JASUZV010000005_1_31 or JASUZV010000016_1_13 | -
rxn05347_c0: Acyl-[acyl-carrier-protein]:malonyl-[acyl-carrier-protein] C-acyltransferase (decarboxylating) | H+ + Malonyl-acyl-carrierprotein- + Acetyl-ACP → CO2 + Acetoacetyl-ACP + ACP | cytosol | 2.3.1.180 | JASUZV010000005_1_31 or JASUZV010000016_1_11 or JASUZV010000016_1_15 or JASUZV010000016_1_16 | -
rxn05355_c0: Dodecanoyl-[acyl-carrier protein]: malonyl-CoA C-acyltransferase(decarboxylating, oxoacyl- and enoyl-reducing and thioester-hydrolysing) | H+ + NADPH + (2E)-Dodecenoyl-[acp] → NADP + Dodecanoyl-ACP | cytosol | 1.3.1.10, 1.3.1.104, 1.3.1.39 | JASUZV010000005_1_31 or JASUZV010000016_1_13 | -
rxn05994_c0: acyl-[acyl-carrier-protein]:NAD+ oxidoreductase | H+ + NADH + trans-2,3-Dehydroacyl-[acyl-carrier protein] → NAD + Acyl-[acyl-carrier protein] | cytosol | 1.3.1.9 | JASUZV010000016_1_13 | -
rxn05995_c0: Acyl-[acyl-carrier protein]:NADP+ oxidoreductase (A-specific) | H+ + NADPH + trans-2,3-Dehydroacyl-[acyl-carrier protein] → NADP + Acyl-[acyl-carrier protein] | cytosol | 1.3.1.10, 1.3.1.104, 1.3.1.39 | JASUZV010000016_1_13 | -
rxn06698_c0: (3R)-3-Hydroxypalmitoyl-[acyl-carrier protein] hydro-lyase | R-3-hydroxypalmitoyl-acyl-carrierprotein- ⇌ H2O + 2-Hexadecenoyl-[acyl-carrier protein] | cytosol | 4.2.1.59 | JASUZV010000016_1_18 | -
rxn07579_c0: rxn07579 | H+ + NADH + (2E)-Octadecenoyl-[acp] → NAD + Stearoyl-[acyl-carrier protein] | cytosol | 1.3.1.9 | JASUZV010000016_1_13 | -
rxn34724_c0: RXN-9548 | H2O + Stearoyl-[acyl-carrier protein] → H+ + ACP + ocdca | cytosol | 3.1.2.14 | - | -
rxn07976_c0: 3-hydroxyacyl-[acyl-carrier-protein] dehydratase (n-C12:1) | (R)-3-hydroxy-cis-dodec-5-enoyl-[acyl-carrier protein] → H2O + trans-3-cis-5-dodecenoyl-[acyl-carrier protein] | cytosol | 4.2.1.59 | JASUZV010000016_1_18 | -
rxn08386_c0: enoyl-[acyl-carrier-protein] reductase (NADH) (n-C12:1) | H+ + NADH + trans-3-cis-5-dodecenoyl-[acyl-carrier protein] ⇌ NAD + cis-dodec-5-enoyl-[acyl-carrier protein] | cytosol | 1.3.1.9 | JASUZV010000016_1_13 | -
rxn08387_c0: enoyl-[acyl-carrier-protein] reductase (NADPH) (n-C12:1) | H+ + NADPH + trans-3-cis-5-dodecenoyl-[acyl-carrier protein] ⇌ NADP + cis-dodec-5-enoyl-[acyl-carrier protein] | cytosol | 1.3.1.10, 1.3.1.104, 1.3.1.39 | JASUZV010000016_1_13 | -
rxn07977_c0: 3-hydroxyacyl-[acyl-carrier-protein] dehydratase (n-C14:1) | (R)-3-hydroxy-cis-myristol-7-eoyl-[acyl-carrier protein] → H2O + trans-3-cis-7-myristoleoyl-[acyl-carrier protein] | cytosol | 4.2.1.59 | JASUZV010000016_1_18 | -
rxn08390_c0: enoyl-[acyl-carrier-protein] reductase (NADH) (n-C14:1) | H+ + NADH + trans-3-cis-7-myristoleoyl-[acyl-carrier protein] ⇌ NAD + Tetradecenoyl-ACP | cytosol | 1.3.1.9 | JASUZV010000016_1_13 | -
rxn08391_c0: enoyl-[acyl-carrier-protein] reductase (NADPH) (n-C14:1) | H+ + NADPH + trans-3-cis-7-myristoleoyl-[acyl-carrier protein] ⇌ NADP + Tetradecenoyl-ACP | cytosol | 1.3.1.10, 1.3.1.104, 1.3.1.39 | JASUZV010000016_1_13 | -
rxn07978_c0: 3-hydroxyacyl-[acyl-carrier-protein] dehydratase (n-C16:1) | (R)-3-hydroxy-cis-palm-9-eoyl-[acyl-carrier protein] → H2O + trans-3-cis-9-palmitoleoyl-[acyl-carrier protein] | cytosol | 4.2.1.59 | JASUZV010000016_1_18 | -
rxn08394_c0: enoyl-[acyl-carrier-protein] reductase (NADH) (n-C16:1) | H+ + NADH + trans-3-cis-9-palmitoleoyl-[acyl-carrier protein] ⇌ NAD + Hexadecenoyl-ACP | cytosol | 1.3.1.9 | JASUZV010000016_1_13 | -
rxn08395_c0: enoyl-[acyl-carrier-protein] reductase (NADPH) (n-C16:1) | H+ + NADPH + trans-3-cis-9-palmitoleoyl-[acyl-carrier protein] ⇌ NADP + Hexadecenoyl-ACP | cytosol | 1.3.1.10, 1.3.1.104, 1.3.1.39 | JASUZV010000016_1_13 | -
rxn07979_c0: 3-hydroxyacyl-[acyl-carrier-protein] dehydratase (n-C18:0) | R-3-Hydroxyoctadecanoyl-acyl-carrierprotein- → H2O + trans-octadec-2-enoyl-[acyl-carrier protein] | cytosol | 4.2.1.59 | JASUZV010000016_1_18 | -
rxn07980_c0: 3-hydroxyacyl-[acyl-carrier-protein] dehydratase (n-C18:1) | (R)-3-hydroxy-cis-vacc-11-enoyl-[acyl-carrier protein] → H2O + trans-3-cis-11-vacceoyl-[acyl-carrier protein] | cytosol | 4.2.1.59 | JASUZV010000016_1_18 | -
rxn08398_c0: enoyl-[acyl-carrier-protein] reductase (NADH) (n-C18:1) | H+ + NADH + trans-3-cis-11-vacceoyl-[acyl-carrier protein] ⇌ NAD + Octadecenoyl-ACP | cytosol | 1.3.1.9 | JASUZV010000016_1_13 | -
rxn08399_c0: enoyl-[acyl-carrier-protein] reductase (NADPH) (n-C18:1) | H+ + NADPH + trans-3-cis-11-vacceoyl-[acyl-carrier protein] ⇌ NADP + Octadecenoyl-ACP | cytosol | 1.3.1.10, 1.3.1.104, 1.3.1.39 | JASUZV010000016_1_13 | -
rxn09456_c0: fatty-acyl-ACP hydrolase | H2O + Octadecanoyl-ACP → H+ + ACP + ocdca | cytosol | 3.1.2.14 | - | -

Genes: JASUZV010000008_1_68, JASUZV010000003_1_84, JASUZV010000005_1_31, JASUZV010000016_1_13, JASUZV010000016_1_18, JASUZV010000016_1_15, JASUZV010000016_1_11, JASUZV010000016_1_16, JASUZV010000002_1_16, JASUZV010000003_1_156, JASUZV010000015_1_22